Exchange and demand reactions in Agrobacterium fabrum str. C58
Subsystem of Agrobacterium_tumefaciens_str._C58_SEED_model (yw595/SEED), a genome-scale metabolic model of Agrobacterium fabrum str. C58. It holds 92 reactions.

Boundary reactions, extracellular, both ways: BIOT; L-Methionine S-oxide; Urea; Thiamin; Na+_Na; met-L-ala-L; H2S2O3; L-Isoleucine; Maltose; Ca2+; H2O; ala-L-glu-L; D-Glucose; chromate; gly-asp-L; Gly-Cys; Fumarate; Myristic acid; gly-pro-L; L-Methionine; Sulfate; MOPS; Succinate; Thyminose; L-Glutamate; Amylotriose; Gly-Phe; D-Ribose; ethanesulfonate; Ferrichrome; L-Aspartate; L-Valine; Gly-Tyr; Phosphate; NH3; D-Methionine; Fe2+; Mn2+; Gly-Met; Mg_Mg; ala-L-Thr-L; L-Histidine; ocdca; Citrate; H+; Taurine; Zn2+; Arsenite; Gly-Leu; Co2+; Xylose; Gly-Gln; L-Leucine; L-Proline; Ala-Leu; butanesulfonate; O2; Palmitate; Cu2+; methanesulfonate; Cd2+; Molybdate; Hg2+; CO2; Isethionate; Sulfoacetate; L-alanylglycine; Arsenate; K+; L-methionine R-oxide; Ala-His; Glycerol-3-phosphate; Spermidine; BET; Fe(III)dicitrate; Cl-; ala-L-asp-L; GLCN; gly-glu-L; Maltohexaose; L-Malate; gly-asn-L; L-Arabinose; fe3; Putrescine; L-Glutamine; Pb; Cys-Gly; Ala-Gln; L-Cysteate; hexanesulfonate.

Boundary reactions, cytosol, both ways: Biomass.